Achromobacter xylosoxidans GCA_014529725.1 (cristalzucsd/Achromobacter_xylosoxidans): Transport, Outer Membrane
Organism: Achromobacter xylosoxidans
29 reactions and 10 genes.
The model file names no subsystems; reactions are grouped by the subsystem or pathway that their identifiers have in BiGG, VMH, KEGG or MetaCyc, so a group may be only a fragment of its pathway.

1. Inosine transport via diffusion (extracellular to periplasm) (INStex)
   Inosine [extracellular] <-> Inosine [periplasm]
   Genes: G_MBC9908545__46__1 [MBC9908545.1]

2. Coprogen transport via ton system (extracellular) (CPGNtonex)
   H+ [periplasm] + Coprogen [extracellular] -> H+ [cytoplasm] + Coprogen [periplasm]
   Genes: G_MBC9905621__46__1 [MBC9905621.1] and G_MBC9905393__46__1 [MBC9905393.1]

3. Ferric-dicitrate transport via ton system (extracellular) (FE3DCITtonex)
   H+ [periplasm] + Fe(III)dicitrate [extracellular] -> H+ [cytoplasm] + Fe(III)dicitrate [periplasm]
   Genes: G_MBC9905621__46__1 [MBC9905621.1]

4. Fe-enterobactin transport via ton system (extracellular) (FEENTERtonex)
   Fe-enterobactin [extracellular] + H+ [periplasm] -> H+ [cytoplasm] + Fe-enterobactin [periplasm]
   Genes: G_MBC9903480__46__1 [MBC9903480.1] and G_MBC9905621__46__1 [MBC9905621.1] and G_MBC9905393__46__1 [MBC9905393.1]

5. Fatty acid (dodecanoate) transport via facilitated irreversible diffusion (extracellular to periplasm) (DDCAtexi)
   Dodecanoate (n-C12:0) [extracellular] -> Dodecanoate (n-C12:0) [periplasm]
   Genes: G_MBC9907903__46__1 [MBC9907903.1]

6. Tetradecanoate transport via facilitated irreversible diffusion (extracellular to periplasm) (TTDCAtexi)
   Tetradecanoate (n-C14:0) [extracellular] -> Tetradecanoate (n-C14:0) [periplasm]
   Genes: G_MBC9907903__46__1 [MBC9907903.1]

7. Hexadecanoate transport via facilitated irreversible diffusion (extracellular to periplasm) (HDCAtexi)
   Hexadecanoate (n-C16:0) [extracellular] -> Hexadecanoate (n-C16:0) [periplasm]
   Genes: G_MBC9907903__46__1 [MBC9907903.1]

8. Octadecanoate transport via facilitated irreversible diffusion (extracellular to periplasm) (OCDCAtexi)
   Octadecanoate (n-C18:0) [extracellular] -> Octadecanoate (n-C18:0) [periplasm]
   Genes: G_MBC9907903__46__1 [MBC9907903.1]

9. Octadecenoate (n-C18:1) transport via facilitated irreversible diffusion (extracellular to periplasm) (OCDCEAtexi)
   Octadecenoate (n-C18:1) [extracellular] -> Octadecenoate (n-C18:1) [periplasm]
   Genes: G_MBC9907903__46__1 [MBC9907903.1]

10. Tetradecenoate transport via facilitated irreversible diffusion (extracellular to periplasm) (TTDCEAtexi)
   Tetradecenoate (n-C14:1) [extracellular] -> Tetradecenoate (n-C14:1) [periplasm]
   Genes: G_MBC9907903__46__1 [MBC9907903.1]

11. Hexadecenoate transport via facilitated irreversible diffusion (extracellular to periplasm) (HDCEAtexi)
   Hexadecenoate (n-C16:1) [extracellular] -> Hexadecenoate (n-C16:1) [periplasm]
   Genes: G_MBC9907903__46__1 [MBC9907903.1]

12. Ferric 2,3-dihydroxybenzoylserine transport via ton system (extracellular) (FE3DHBZStonex)
   H+ [periplasm] + Ferric 2,3-dihydroxybenzoylserine [extracellular] -> H+ [cytoplasm] + Ferric 2,3-dihydroxybenzoylserine [periplasm]
   Genes: G_MBC9905393__46__1 [MBC9905393.1] and G_MBC9905567__46__1 [MBC9905567.1]

13. Cob(1)alamin transport via ton system (extermal) (CBL1tonex)
   H+ [periplasm] + Cob(I)alamin [extracellular] -> H+ [cytoplasm] + Cob(I)alamin [periplasm]
   Genes: G_MBC9905621__46__1 [MBC9905621.1] and G_MBC9905393__46__1 [MBC9905393.1]

14. Cobinamide transport via ton system (extermal) (CBItonex)
   H+ [periplasm] + Cobinamide [extracellular] -> H+ [cytoplasm] + Cobinamide [periplasm]
   Genes: G_MBC9905621__46__1 [MBC9905621.1] and G_MBC9905393__46__1 [MBC9905393.1]

15. 1-O-methyl-Beta-D-glucuronate via diffusion (extracellular) (METGLCURtex)
   1-O-methyl-Beta-D-glucuronate [extracellular] <-> 1-O-methyl-Beta-D-glucuronate [periplasm]

16. Adenosylcobalimin transport via ton system (extermal) (ADOCBLtonex)
   Adenosylcobalamin [extracellular] + H+ [periplasm] -> H+ [cytoplasm] + Adenosylcobalamin [periplasm]
   Genes: G_MBC9905621__46__1 [MBC9905621.1] and G_MBC9905393__46__1 [MBC9905393.1]

17. Glucose transport via diffusion (extracellular to periplasm) (GLCtex_copy2)
   D-Glucose [extracellular] <-> D-Glucose [periplasm]

18. Chloramphenicol transport via TolC system (CMtpp)
   H+ [periplasm] + Chloramphenicol [periplasm] -> H+ [cytoplasm] + Chloramphenicol [extracellular]
   Genes: G_MBC9906405__46__1 [MBC9906405.1] and G_MBC9907641__46__1 [MBC9907641.1] and G_MBC9906404__46__1 [MBC9906404.1]

19. Fusidic acid transport via TolC system (FUSAtpp)
   Fusidic acid [periplasm] + H+ [periplasm] -> H+ [cytoplasm] + Fusidic acid [extracellular]
   Genes: G_MBC9906405__46__1 [MBC9906405.1] and G_MBC9907641__46__1 [MBC9907641.1] and G_MBC9906404__46__1 [MBC9906404.1]

20. Minocycline transport via TolC system (MINCYCtpp)
   H+ [periplasm] + Minocycline [periplasm] -> H+ [cytoplasm] + Minocycline [extracellular]
   Genes: G_MBC9906405__46__1 [MBC9906405.1] and G_MBC9907641__46__1 [MBC9907641.1] and G_MBC9906404__46__1 [MBC9906404.1]

21. Doxorubicin transport via TolC system (DOXRBCNtpp)
   H+ [periplasm] + Doxorubicin [periplasm] -> H+ [cytoplasm] + Doxorubicin [extracellular]
   Genes: G_MBC9906405__46__1 [MBC9906405.1] and G_MBC9907641__46__1 [MBC9907641.1] and G_MBC9906404__46__1 [MBC9906404.1]

22. Tetracycline transport via TolC system (TTRCYCtpp)
   H+ [periplasm] + Tetracycline [periplasm] -> H+ [cytoplasm] + Tetracycline [extracellular]
   Genes: G_MBC9906405__46__1 [MBC9906405.1] and G_MBC9907641__46__1 [MBC9907641.1] and G_MBC9906404__46__1 [MBC9906404.1]

23. Ferrichrome transport via ton system (extracellular) (FECRMtonex)
   H+ [periplasm] + Ferrichrome [extracellular] -> H+ [cytoplasm] + Ferrichrome [periplasm]
   Genes: G_MBC9905393__46__1 [MBC9905393.1] and G_MBC9905621__46__1 [MBC9905621.1] and G_MBC9905291__46__1 [MBC9905291.1]

24. Fe(III)hydroxamine transport via ton system (extracellular) (FE3HOXtonex)
   H+ [periplasm] + Fe(III)hydroxamate [extracellular] -> H+ [cytoplasm] + Fe(III)hydroxamate [periplasm]
   Genes: G_MBC9905291__46__1 [MBC9905291.1] and G_MBC9905621__46__1 [MBC9905621.1] and G_MBC9905393__46__1 [MBC9905393.1]

25. Ferroxamine transport via ton system (extracellular) (FEOXAMtonex)
   H+ [periplasm] + Generic ferrioxamine-Fe-III [extracellular] -> H+ [cytoplasm] + Generic ferrioxamine-Fe-III [periplasm]
   Genes: G_MBC9905291__46__1 [MBC9905291.1] and G_MBC9905621__46__1 [MBC9905621.1]

26. Rifampin transport via diffusion (extracellular to periplasm) (RFAMPtex)
   Rifampin [extracellular] <-> Rifampin [periplasm]
   Genes: none (spontaneous)

27. Rifampin transport via TolC system (RFAMPtpp)
   H+ [periplasm] + Rifampin [periplasm] -> H+ [cytoplasm] + Rifampin [extracellular]
   Genes: G_MBC9906405__46__1 [MBC9906405.1] and G_MBC9907641__46__1 [MBC9907641.1] and G_MBC9906404__46__1 [MBC9906404.1]

28. Novobiocin transport via diffusion (extracellular to periplasm) (NOVBCNtex)
   Novobiocin [extracellular] <-> Novobiocin [periplasm]
   Genes: none (spontaneous)

29. Novobiocin transport via TolC system (NOVBCNtpp)
   Novobiocin [periplasm] + H+ [periplasm] -> Novobiocin [extracellular] + H+ [cytoplasm]
   Genes: G_MBC9906405__46__1 [MBC9906405.1] and G_MBC9907641__46__1 [MBC9907641.1] and G_MBC9906404__46__1 [MBC9906404.1]

Genes: G_MBC9908545__46__1, G_MBC9905621__46__1, G_MBC9905393__46__1, G_MBC9903480__46__1, G_MBC9907903__46__1, G_MBC9905567__46__1, G_MBC9906405__46__1, G_MBC9907641__46__1, G_MBC9906404__46__1, G_MBC9905291__46__1